Membrane Lipid Metabolism in an organism or community that the file does not name
Subsystem of SRR9275362.asm1 (Gibbons-Lab/2021_microbiome_course_data), a genome-scale metabolic model of an organism or community that the file does not name. It holds 4 reactions and 3 genes.
The model file names no subsystems; reactions are grouped by the subsystem or pathway that their identifiers have in BiGG, VMH, KEGG or MetaCyc, so a group may be only a fragment of its pathway.

1. Acetyl-CoA carboxylase (ACCOAC), EC 6.4.1.2
   Acetyl-CoA + ATP + Bicarbonate => ADP + H+ + Malonyl CoA + Phosphate  (cytosol)
   Genes: k141_11_133 or k141_17_189 or (k141_11_133 and k141_17_189)

2. Malonyl-CoA-ACP transacylase (MCOATA), EC 2.3.1.-, 2.3.1.0, 2.3.1.39, 2.3.1.85, 2.3.1.86
   Acyl carrier protein + Malonyl CoA <=> Coenzyme A + Malonyl-[acyl-carrier protein]  (cytosol)
   Genes: k141_11_132

3. Acyl-CoA dehydrogenase (decanoyl-CoA) (ACOAD4f), EC 1.3.99.3
   Decanoyl-CoA (n-C10:0CoA) + Flavin adenine dinucleotide oxidized <=> Trans-Dec-2-enoyl-CoA + Flavin adenine dinucleotide reduced  (cytosol)

4. 3-cis-2-trans-enoyl-CoA isomerase (CTECOAI6), EC 5.3.3.8
   Tetradecenoyl-CoA (n-C14:1CoA) <=> Trans-Tetradec-2-enoyl-CoA  (cytosol)

Genes: k141_11_133, k141_17_189, k141_11_132